A KEGG organism pathway
Organism: Chlamydia trachomatis L2/25667R (Prokaryotes > Bacteria > Chlamydiota > Chlamydia)
Projected from a reference pathway through KEGG orthologs, so not all of it need apply to this organism.
Only part of this genome's gene assignments is listed here.

[Genes]
* L225667R_00348: phosphoenolpyruvate-protein phosphotransferase [K08483; EC 2.7.3.9]

This pathway is Phosphotransferase system (PTS) - Chlamydia trachomatis L2/25667R.
KEGG pathway ctrr02060
Class: Environmental Information Processing > Membrane transport
